One subsystem of AGORA2 Salmonella bongori NCTC 12419, a genome-scale metabolic model of Salmonella bongori NCTC 12419, version 2.01: 3 reactions and 1 gene.

1. Myo-Inositol 1-Phosphatase, EC 3.1.3.25
   Water + 1D-myo-inositol 1-phosphate(2-) → myo-inositol + hydrogenphosphate  (cytosol)
   Genes: suhB [SBG_RS11945]

2. Myo-Inositol 3-Phosphatase, EC 3.1.3.25
   Water + 1D-myo-inositol 3-phosphate(2-) → myo-inositol + hydrogenphosphate  (cytosol)
   Genes: suhB [SBG_RS11945]

3. Myo-Inositol 4-Phosphatase, EC 3.1.3.25
   Water + 1D-myo-inositol 4-phosphate(2-) → myo-inositol + hydrogenphosphate  (cytosol)
   Genes: suhB [SBG_RS11945]

Subsystem: Inositol phosphate metabolism